# Cardiolipin Biosynthesis CL(18:2(9Z,12Z)/22:6(4Z,7Z,10Z,13Z,16Z,19Z)/22:5(7Z,10Z,13Z,16Z,19Z)/20:3(11Z,14Z,17Z)) (SMP0659376)

Organism: Rattus norvegicus
Category: Metabolite Pathway / Metabolic

## Description
Cardiolipin (CL) is an important component of the inner mitochondrial membrane where it constitutes about 20% of the total lipid composition. It is essential for the optimal function of numerous enzymes that are involved in mitochondrial energy metabolism (Wikipedia). Cardiolipin biosynthesis occurs mainly in the mitochondria, but there also exists an alternative synthesis route for CDP-diacylglycerol that takes place in the endoplasmic reticulum. This second route may supplement this pathway. All membrane-localized enzymes are coloured dark green in the image. First, dihydroxyacetone phosphate (or glycerone phosphate) from glycolysis is used by the cytosolic enzyme glycerol-3-phosphate dehydrogenase [NAD(+)] to synthesize sn-glycerol 3-phosphate. Second, the mitochondrial outer membrane enzyme glycerol-3-phosphate acyltransferase esterifies an acyl-group to the sn-1 position of sn-glycerol 3-phosphate to form 1-acyl-sn-glycerol 3-phosphate (lysophosphatidic acid or LPA). Third, the enzyme 1-acyl-sn-glycerol-3-phosphate acyltransferase converts LPA into phosphatidic acid (PA or 1,2-diacyl-sn-glycerol 3-phosphate) by esterifying an acyl-group to the sn-2 position of the glycerol backbone. PA is then transferred to the inner mitochondrial membrane to continue cardiolipin synthesis. Fourth, magnesium-dependent phosphatidate cytidylyltransferase catalyzes the conversion of PA into CDP-diacylglycerol. Fifth, CDP-diacylglycerol--glycerol-3-phosphate 3-phosphatidyltransferase synthesizes phosphatidylglycerophosphate (PGP). Sixth, phosphatidylglycerophosphatase and protein-tyrosine phosphatase dephosphorylates PGP to form phosphatidylglycerol (PG). Last, cardiolipin synthase catalyzes the synthesis of cardiolipin by transferring a phosphatidyl group from a second CDP-diacylglycerol to PG. It requires a divalent metal cation cofactor.

## References
PMID 15057822, PMID 22673903, PMID 15489334, PMID 15632090